Pseudomonas putida KT2440 (matthiaskoenig/cy3sbml): Glycolate metabolism
Organism: Pseudomonas putida KT2440
4 reactions and 6 genes.

1. Glycolate oxidase (GLYCTO1), EC 1.1.3.15
   Glycolate + O2 -> Glyoxylate + Hydrogen peroxide  (cytosol)
   Genes: PP_3746 and PP_3745 and PP_3747
   Rhea 25311, 25312; KEGG R00475; MetaNetX MNXR100338

2. Glyoxalate carboligase (GLXCL), EC 4.1.1.47
   2 Glyoxylate + H+ -> 2-Hydroxy-3-oxopropanoate + CO2  (cytosol)
   Genes: PP_4297
   Rhea 10136, 10137; KEGG R00013; MetaNetX MNXR100303

3. Hydroxypyruvate isomerase (HPYRI), EC 5.3.1.22
   Hydroxypyruvate <-> 2-Hydroxy-3-oxopropanoate  (cytosol)
   Genes: PP_4298
   Rhea 11952, 11953; KEGG R01394; MetaNetX MNXR100692

4. Tartronate semialdehyde reductase (TRSARr), EC 1.1.1.-, 1.1.1.60
   2-Hydroxy-3-oxopropanoate + H+ + NADH <-> (R)-Glycerate + NAD+  (cytosol)
   Genes: PP_4299
   Rhea 18845, 18846; KEGG R01745; MetaNetX MNXR100682

Genes: PP_4297, PP_3746, PP_3745, PP_3747, PP_4298, PP_4299